Phospholipid Biosynthesis CL(14:0/16:0/16:1(9Z)/14:0) (SMP0588012, PW624701)

Organism: Schlesneria paludicola DSM 18645
Category: Metabolite Pathway / Metabolic
Propagated by homology from SMP0001052

Description:
Phospholipids are membrane components in E. coli. The major phospholipids of E. coli are phosphatidylethanolamine, phosphatidylglycerol, and cardiolipin. All phospholipids contain sn-glycerol-3-phosphate esterified with fatty acids at the sn-1 and sn-2 positions. The reaction starts from a glycerone phosphate (dihydroxyacetone phosphate) produced in glycolysis. The glycerone phosphate is transformed into an sn-glycerol 3-phosphate (glycerol 3 phosphate) by NADPH-driven glycerol-3-phosphate dehydrogenase. sn-Glycerol 3-phosphate is transformed to a 1-acyl-sn-glycerol 3-phosphate (lysophosphatidic acid). This can be achieved by an sn-glycerol-3-phosphate acyltransferase that interacts either with a long-chain acyl-CoA or with an acyl-[acp]. The 1-acyl-sn-glycerol 3-phosphate is transformed into a 1,2-diacyl-sn-glycerol 3-phosphate (phosphatidic acid) through a 1-acylglycerol-3-phosphate O-acyltransferase. This compound is then converted into a CPD-diacylglycerol through a CTP phosphatidate cytididyltransferase. CPD-diacylglycerol can be transformed either into an L-1-phosphatidylserine or an L-1-phosphatidylglycerol-phosphate through a phosphatidylserine synthase or a phosphatidylglycerophosphate synthase, respectively. The L-1-phosphatidylserine transforms into L-1-phosphatidylethanolamine through a phosphatidylserine decarboxylase. On the other hand, L-1-phosphatidylglycerol-phosphate gets transformed into an L-1-phosphatidyl-glycerol through a phosphatidylglycerophosphatase. These 2 products combine to produce a cardiolipin and an ethanolamine. The L-1 phosphatidyl-glycerol can also interact with cardiolipin synthase resulting in a glycerol and a cardiolipin.